One subsystem of Lactobacillus parabuchneri strain FAM23166 (Tjmoutinho/Lactobacillus), a genome-scale metabolic model of Lentilactobacillus parabuchneri: 6 reactions and 4 genes.
The model file names no subsystems; reactions are grouped by the subsystem or pathway that their identifiers have in BiGG, VMH, KEGG or MetaCyc, so a group may be only a fragment of its pathway.

1. acetyl-CoA:3-methyl-2-oxobutanoate C-acetyltransferase (thioester-hydrolysing, carboxymethyl-forming), EC 2.3.3.13, 4.1.3.12
   H2O + Acetyl-CoA + 3-Methyl-2-oxobutanoate -> CoA + H+ + 2-Isopropylmalate  (cytosol)
   Genes: 152331_._23_._peg_._1038

2. 2-Isopropylmalate hydro-lyase, EC 4.2.1.33
   2-Isopropylmalate <-> H2O + 2-Isopropylmaleate  (cytosol)
   Genes: 152331_._23_._peg_._1041 or 152331_._23_._peg_._1040 or (152331_._23_._peg_._1040 and 152331_._23_._peg_._1041)

3. 3-Isopropylmalate hydro-lyase, EC 4.2.1.33
   3-Isopropylmalate <-> H2O + 2-Isopropylmaleate  (cytosol)
   Genes: 152331_._23_._peg_._1041 or 152331_._23_._peg_._1040 or (152331_._23_._peg_._1040 and 152331_._23_._peg_._1041)

4. 3-Isopropylmalate:NAD+ oxidoreductase, EC 1.1.1.85
   NAD + 3-Isopropylmalate <-> NADH + H+ + 2-isopropyl-3-oxosuccinate  (cytosol)
   Genes: 152331_._23_._peg_._1039 or 152331_._23_._peg_._1039

5. 2-Oxo-4-methyl-3-carboxypentanoate decarboxylation
   H+ + 2-isopropyl-3-oxosuccinate -> CO2 + 4MOP  (cytosol)
   Genes: 152331_._23_._peg_._1039

6. (2R,3S)-3-methylmalate:NAD+ oxidoreductase, EC 1.1.1.85
   NADH + CO2 + 2-Oxobutyrate <-> NAD + D-erythro-3-Methylmalate  (cytosol)
   Genes: 152331_._23_._peg_._1039

Genes: 152331_._23_._peg_._1038, 152331_._23_._peg_._1041, 152331_._23_._peg_._1040, 152331_._23_._peg_._1039

Subsystem: Valine, leucine and isoleucine biosynthesis